One subsystem of Diaphorobacter-nitroreducens (paromita98/RECONSTRUCTION-OF-GENOME-SCALE-METABOLIC-MODEL), a genome-scale metabolic model of Diaphorobacter nitroreducens: 26 reactions.

- H2O + Lecithin <-> H+ + Carboxylic acid + 2-Lysolecithin in the cytosol. Phosphatidylcholine 2-acylhydrolase (EC 3.1.1.4), no gene assigned.
- H2O + Plasmenylethanolamine <-> H+ + Carboxylic acid + 1-Alkenylglycerophosphoethanolamine in the cytosol. Plasmenylethanolamine 2-acylhydrolase (EC 3.1.1.4), no gene assigned.
- H2O + 1-Radyl-2-acyl-sn-glycero-3-phosphocholine <-> H+ + Carboxylic acid + 1-Alkyl-sn-glycero-3-phosphocholine in the cytosol. Plasmanylcholine 2-acylhydrolase (EC 3.1.1.4), no gene assigned.
- H2O + Plasmenylcholine <-> H+ + Carboxylic acid + 1-Alkenylglycerophosphocholine in the cytosol. Plasmenylcholine 2-acylhydrolase (EC 3.1.1.4), no gene assigned.
- H2O + Plasmenylcholine <-> H+ + Alkanate + 1-Alkenylglycerophosphocholine in the cytosol. Plasmenylcholine 2-acylhydrolase (EC 3.1.1.4), no gene assigned.
- H2O + 1,2-didodecanoyl-sn-glycerol 3-phosphate -> 2 H+ + ddca + 1-dodecanoyl-sn-glycerol 3-phosphate in the cytosol. Phospholipase A2 (phosphatidate, n-C12:0) (periplasm) (EC 3.1.1.4), no gene assigned.
- H2O + 1,2-ditetradecanoyl-sn-glycerol 3-phosphate -> 2 H+ + Myristic acid + 1-tetradecanoyl-sn-glycerol 3-phosphate in the cytosol. Phospholipase A2 (phosphatidate, n-C14:0) (periplasm) (EC 3.1.1.4), no gene assigned.
- H2O + 1,2-ditetradec-7-enoyl-sn-glycerol 3-phosphate -> H+ + 1-tetradec-7-enoyl-sn-glycerol 3-phosphate + tetradecenoate in the cytosol. Phospholipase A2 (phosphatidate, n-C14:1) (periplasm) (EC 3.1.1.4), no gene assigned.
- H2O + 1,2-dihexadecanoyl-sn-glycerol 3-phosphate -> H+ + Palmitate + 1-hexadecanoyl-sn-glycerol 3-phosphate in the cytosol. Phospholipase A2 (phosphatidate, n-C16:0) (periplasm) (EC 3.1.1.4), no gene assigned.
- H2O + 1,2-dihexadec-9-enoyl-sn-glycerol 3-phosphate -> H+ + 1-hexadec-9-enoyl-sn-glycerol 3-phosphate + hexadecenoate in the cytosol. Phospholipase A2 (phosphatidate, n-C16:1) (periplasm) (EC 3.1.1.4), no gene assigned.
- H2O + 1,2-dioctadecanoyl-sn-glycerol 3-phosphate -> 2 H+ + 1-octadecanoyl-sn-glycerol 3-phosphate + ocdca in the cytosol. Phospholipase A2 (phosphatidate, n-C18:0) (periplasm) (EC 3.1.1.4), no gene assigned.
- H2O + 1,2-dioctadec-11-enoyl-sn-glycerol 3-phosphate -> H+ + 1-octadec-11-enoyl-sn-glycerol 3-phosphate + octadecenoate in the cytosol. Phospholipase A2 (phosphatidate, n-C18:1) (periplasm) (EC 3.1.1.4), no gene assigned.
- H2O + phosphatidylethanolamine didodecanoyl -> H+ + ddca + 1-Acyl-sn-glycero-3-phosphoethanolamine dodecanoyl in the cytosol. Phospholipase A2 (phosphatidylethanolamine, n-C12:0) (periplasm) (EC 3.1.1.4), no gene assigned.
- H2O + phosphatidylethanolamine ditetradecanoyl -> H+ + Myristic acid + 1-Acyl-sn-glycero-3-phosphoethanolamine tetradecanoyl in the cytosol. Phospholipase A2 (phosphatidylethanolamine, n-C14:0) (periplasm) (EC 3.1.1.4), no gene assigned.
- H2O + phosphatidylethanolamine ditetradec-7-enoyl -> H+ + tetradecenoate + 1-Acyl-sn-glycero-3-phosphoethanolamine tetradec-7-enoyl in the cytosol. Phospholipase A2 (phosphatidylethanolamine, n-C14:1) (periplasm) (EC 3.1.1.4), no gene assigned.
- H2O + phosphatidylethanolamine dihexadecanoyl -> H+ + Palmitate + 1-Acyl-sn-glycero-3-phosphoethanolamine hexadecanoyl in the cytosol. Phospholipase A2 (phosphatidylethanolamine, n-C16:0) (periplasm) (EC 3.1.1.4), no gene assigned.
- H2O + phosphatidylethanolamine dihexadec-9enoyl -> H+ + hexadecenoate + 1-Acyl-sn-glycero-3-phosphoethanolamine hexadec-9-enoyl in the cytosol. Phospholipase A2 (phosphatidylethanolamine, n-C16:1) (periplasm) (EC 3.1.1.4), no gene assigned.
- H2O + phosphatidylethanolamine dioctadecanoyl -> H+ + ocdca + 2-Acyl-sn-glycero-3-phosphoethanolamine (n-C18:0) in the cytosol. Phospholipase A2 (phosphatidylethanolamine, n-C18:0) (periplasm) (EC 3.1.1.4), no gene assigned.
- H2O + phosphatidylethanolamine dioctadec-11-enoyl -> H+ + octadecenoate + L-2-Lysophosphatidylethanolamine in the cytosol. Phospholipase A2 (phosphatidylethanolamine, n-C18:1) (periplasm) (EC 3.1.1.4), no gene assigned.
- H2O + Phosphatidylglycerol didodecanoyl -> H+ + ddca + 1-Acyl-sn-glycero-3-phosphoglycerol dodecanoyl in the cytosol. Phospholipase A2 (phosphatidylglycerol, n-C12:0) (periplasm) (EC 3.1.1.4), no gene assigned.
- H2O + Phosphatidylglycerol ditetradecanoyl -> H+ + Myristic acid + 1-Acyl-sn-glycero-3-phosphoglycerol tetradecanoyl in the cytosol. Phospholipase A2 (phosphatidylglycerol, n-C14:0) (periplasm) (EC 3.1.1.4), no gene assigned.
- H2O + Phosphatidylglycerol ditetradec-7-enoyl -> H+ + tetradecenoate + 1-Acyl-sn-glycero-3-phosphoglycerol tetradec-7-enoyl in the cytosol. Phospholipase A2 (phosphatidylglycerol, n-C14:1) (periplasm) (EC 3.1.1.4), no gene assigned.
- H2O + Phosphatidylglycerol dihexadecanoyl -> H+ + Palmitate + 1-Acyl-sn-glycero-3-phosphoglycerol hexadecanoyl in the cytosol. Phospholipase A2 (phosphatidylglycerol, n-C16:0) (periplasm) (EC 3.1.1.4), no gene assigned.
- H2O + Phosphatidylglycerol dihexadec-9-enoyl -> H+ + hexadecenoate + 1-Acyl-sn-glycero-3-phosphoglycerol hexadec-9-enoyl in the cytosol. Phospholipase A2 (phosphatidylglycerol, n-C16:1) (periplasm) (EC 3.1.1.4), no gene assigned.
- H2O + Phosphatidylglycerol dioctadecanoyl -> H+ + ocdca + 1-Acyl-sn-glycero-3-phosphoglycerol octadecanoyl in the cytosol. Phospholipase A2 (phosphatidylglycerol, n-C18:0) (periplasm) (EC 3.1.1.4), no gene assigned.
- H2O + Phosphatidylglycerol dioctadec-11-enoyl -> H+ + octadecenoate + 1-Acyl-sn-glycero-3-phosphoglycerol octadec-11-enoyl in the cytosol. Phospholipase A2 (phosphatidylglycerol, n-C18:1) (periplasm) (EC 3.1.1.4), no gene assigned.

Subsystem: resolvin D biosynthesis